Pantoea.dispersa_3_model (LanCong07/maize): Pyruvate metabolism
Organism: Pantoea dispersa
7 reactions and 1 gene.
The model file names no subsystems; reactions are grouped by the subsystem or pathway that their identifiers have in BiGG, VMH, KEGG or MetaCyc, so a group may be only a fragment of its pathway.

1. AADb
   Acetate + ATP <-> Acetyl-adenylate + Diphosphate  (cytosol)

2. AADa
   Acetyl-adenylate + Coenzyme A <-> Acetyl-CoA + AMP  (cytosol)

3. Acetaldehyde dehydrogenase (acetylating), EC 1.2.1.10
   Acetaldehyde + Coenzyme A + Nicotinamide adenine dinucleotide <-> Acetyl-CoA + H+ + Nicotinamide adenine dinucleotide - reduced  (cytosol)
   Genes: bin2_fa_19

4. Phosphotransacetylase, EC 2.3.1.8
   Acetyl-CoA + Phosphate <-> Acetyl phosphate + Coenzyme A  (cytosol)

5. Acetate kinase, EC 2.7.2.1, 2.7.2.15
   Acetate + ATP <-> Acetyl phosphate + ADP  (cytosol)

6. ADCi
   Acetoacetate + H+ -> Acetone + CO2  (cytosol)

7. Alcohol dehydrogenase (ethanol), EC 1.1.1.1, 1.1.1.71
   Ethanol + Nicotinamide adenine dinucleotide <-> Acetaldehyde + H+ + Nicotinamide adenine dinucleotide - reduced  (cytosol)
   Genes: bin2_fa_19